Vitamin B6 metabolism in Leminorella grimontii ATCC 33999 = DSM 5078
Subsystem of AGORA 1.03 Leminorella grimontii ATCC 33999 = DSM 5078, a genome-scale metabolic model of Leminorella grimontii ATCC 33999 = DSM 5078. It holds 13 reactions and 14 genes.

reaction | equation | compartment | EC | gene rule | PMID
Erythrose 4-phosphate dehydrogenase | D-Erythrose 4-phosphate + Water + Nicotinamide adenine dinucleotide ⇌ 4-Phospho-D-erythronate + 2 proton + Nicotinamide adenine dinucleotide - reduced | cytosol | 1.2.1.72 | g.206563.CDS.2115 or g.206563.CDS.1920 | -
Erythronate 4-phosphate (4per) dehydrogenase | 4-Phospho-D-erythronate + Nicotinamide adenine dinucleotide ⇌ proton + Nicotinamide adenine dinucleotide - reduced + 2-Oxo-3-hydroxy-4-phosphobutanoate | cytosol | 1.1.1.290 | g.206563.CDS.2249 | -
O-Phospho-4-hydroxy-L-threonine:2-oxoglutarate aminotransferase | L-glutamate(1-) + 2-Oxo-3-hydroxy-4-phosphobutanoate ⇌ 2-Oxoglutarate + O-Phospho-4-hydroxy-L-threonine | cytosol | 2.6.1.52 | g.206563.CDS.2239 | -
4-Hydroxy-L-threonine synthase | Water + O-Phospho-4-hydroxy-L-threonine → 4-Hydroxy-L-threonine + hydrogenphosphate | cytosol | 4.2.3, 4.2.3.1 | g.206563.CDS.2234 or g.206563.CDS.2945 | -
NAD-dependent threonine 4-phosphate dehydrogenase | Nicotinamide adenine dinucleotide + O-Phospho-4-hydroxy-L-threonine ⇌ 2-Amino-3-oxo-4-phosphonooxybutyrate + proton + Nicotinamide adenine dinucleotide - reduced | cytosol | - | (g.206563.CDS.2612 or g.206563.CDS.2430 or g.206563.CDS.2255 or g.206563.CDS.2701) or (g.206563.CDS.2430 or g.206563.CDS.2612 or g.206563.CDS.2701 or g.206563.CDS.2255) | -
4-hydroxythreonine-4-phosphate dehydrogenase | 2-Amino-3-oxo-4-phosphonooxybutyrate + proton → 3-Amino-2-oxopropyl phosphate + carbon dioxide | cytosol | - | g.206563.CDS.2612 or g.206563.CDS.2430 or g.206563.CDS.2255 or g.206563.CDS.2701 | -
pyridoxine 5-phosphate synthase | 3-Amino-2-oxopropyl phosphate + 1-deoxy-D-xylulose 5-phosphate → 2 Water + proton + Pyridoxine 5-phosphate + hydrogenphosphate | cytosol | - | g.206563.CDS.2535 | -
Pyridoxine 5-Phosphate Oxidase | O2 + Pyridoxine 5-phosphate → Hydrogen peroxide + Pyridoxal 5-phosphate | cytosol | - | g.206563.CDS.949 | -
pyridoxine 5-phosphate oxidase (anaerboic | Nicotinamide adenine dinucleotide + Pyridoxine 5-phosphate → proton + Nicotinamide adenine dinucleotide - reduced + Pyridoxal 5-phosphate | cytosol | - | - | -
Pyridoxamine Kinase | ATP + Pyridoxamine → ADP + proton + Pyridoxamine 5-phosphate | cytosol | 2.7.1.35 | g.206563.CDS.87 or g.206563.CDS.2487 | -
Pyridoxamine 5-Phosphate Oxidase | Water + O2 + Pyridoxamine 5-phosphate → Hydrogen peroxide + Ammonium + Pyridoxal 5-phosphate | cytosol | - | g.206563.CDS.949 | -
Pyridoxal Kinase | ATP + Pyridoxal → ADP + proton + Pyridoxal 5-phosphate | cytosol | 2.7.1.35 | g.206563.CDS.87 or g.206563.CDS.2487 | -
Pyridoxine Kinase | ATP + Pyridoxine → ADP + proton + Pyridoxine 5-phosphate | cytosol | 2.7.1.35 | g.206563.CDS.87 or g.206563.CDS.2487 | -